One subsystem of bin4_IDBA_re-assembly_contigs.fa_assembly.RAST.mdl (vicru93/Community-scale-metabolic-modelling-in-AD), a genome-scale metabolic model of an organism or community that the file does not name: 61 reactions and 67 genes.
The model file names no subsystems; reactions are grouped by the subsystem or pathway that their identifiers have in BiGG, VMH, KEGG or MetaCyc, so a group may be only a fragment of its pathway.

1. N6-(1,2-dicarboxyethyl)AMP AMP-lyase (fumarate-forming), EC 4.3.2.2
   Adenylosuccinate ⇌ AMP + Fumarate  (cytosol)
   Genes: bin4_IDBA_re-assembly_contigs.fa_assembly.RAST.CDS.2237 or bin4_IDBA_re-assembly_contigs.fa_assembly.RAST.CDS.2237
   Rhea 16856; KEGG R01083; MetaNetX MNXR140008, MNXR95493

2. 1-(5'-Phosphoribosyl)-5-amino-4-(N-succinocarboxamide)-imidazole AMP-lyase, EC 4.3.2.2
   SAICAR ⇌ H+ + Fumarate + AICAR  (cytosol)
   Genes: bin4_IDBA_re-assembly_contigs.fa_assembly.RAST.CDS.2237
   Rhea 23923; KEGG R04559; MetaNetX MNXR95494, MNXR108966

3. 1-(5'-Phosphoribosyl)-5-amino-4-imidazolecarboxamide:pyrophosphate phosphoribosyltransferase, EC 2.4.2.7
   PPi + H+ + AICAR ⇌ PRPP + 5-Amino-4-imidazolecarboxyamide  (cytosol)
   Genes: bin4_IDBA_re-assembly_contigs.fa_assembly.RAST.CDS.1733_mRNA and bin4_IDBA_re-assembly_contigs.fa_assembly.RAST.CDS.1733
   Rhea 31138; KEGG R04378; MetaNetX MNXR95483

4. IMP:diphosphate phospho-D-ribosyltransferase, EC 2.4.2.8
   PRPP + HYXN → PPi + H+ + IMP  (cytosol)
   Genes: bin4_IDBA_re-assembly_contigs.fa_assembly.RAST.CDS.1849_mRNA and bin4_IDBA_re-assembly_contigs.fa_assembly.RAST.CDS.1849
   Rhea 17976, 17975; KEGG R01132; MetaNetX MNXR100752

5. Inosine 5'-monophosphate phosphohydrolase, EC 3.1.3.99, 3.1.3.5
   H2O + IMP → Phosphate + Inosine  (cytosol)
   Genes: (bin4_IDBA_re-assembly_contigs.fa_assembly.RAST.CDS.794 and bin4_IDBA_re-assembly_contigs.fa_assembly.RAST.CDS.814_mRNA and bin4_IDBA_re-assembly_contigs.fa_assembly.RAST.CDS.814 and bin4_IDBA_re-assembly_contigs.fa_assembly.RAST.CDS.794_mRNA) or (bin4_IDBA_re-assembly_contigs.fa_assembly.RAST.CDS.1312_mRNA and bin4_IDBA_re-assembly_contigs.fa_assembly.RAST.CDS.620 and bin4_IDBA_re-assembly_contigs.fa_assembly.RAST.CDS.1312 and bin4_IDBA_re-assembly_contigs.fa_assembly.RAST.CDS.620_mRNA)
   Rhea 27721, 27719; KEGG R01126; MetaNetX MNXR102030

6. inosine:phosphate alpha-D-ribosyltransferase, EC 2.4.2.15, 2.4.2.1
   Phosphate + Inosine ⇌ HYXN + Ribose 1-phosphate  (cytosol)
   Genes: bin4_IDBA_re-assembly_contigs.fa_assembly.RAST.CDS.460_mRNA and bin4_IDBA_re-assembly_contigs.fa_assembly.RAST.CDS.460
   Rhea 27649; KEGG R01863; MetaNetX MNXR103347

7. hypoxanthine:NAD+ oxidoreductase, EC 1.17.1.4
   H2O + NAD + HYXN ⇌ NADH + H+ + XAN  (cytosol)
   Genes: bin4_IDBA_re-assembly_contigs.fa_assembly.RAST.CDS.2179_mRNA and bin4_IDBA_re-assembly_contigs.fa_assembly.RAST.CDS.637 and bin4_IDBA_re-assembly_contigs.fa_assembly.RAST.CDS.46 and bin4_IDBA_re-assembly_contigs.fa_assembly.RAST.CDS.636 and bin4_IDBA_re-assembly_contigs.fa_assembly.RAST.CDS.46_mRNA and bin4_IDBA_re-assembly_contigs.fa_assembly.RAST.CDS.42 and bin4_IDBA_re-assembly_contigs.fa_assembly.RAST.CDS.45 and bin4_IDBA_re-assembly_contigs.fa_assembly.RAST.CDS.638 and bin4_IDBA_re-assembly_contigs.fa_assembly.RAST.CDS.2179 and bin4_IDBA_re-assembly_contigs.fa_assembly.RAST.CDS.638_mRNA and bin4_IDBA_re-assembly_contigs.fa_assembly.RAST.CDS.637_mRNA and bin4_IDBA_re-assembly_contigs.fa_assembly.RAST.CDS.45_mRNA and bin4_IDBA_re-assembly_contigs.fa_assembly.RAST.CDS.636_mRNA
   Rhea 24671, 24673; KEGG R01768; MetaNetX MNXR100747

8. xanthine:NAD+ oxidoreductase, EC 1.1.1.204, 1.17.1.4
   H2O + NAD + XAN → NADH + H+ + Urate  (cytosol)
   Genes: bin4_IDBA_re-assembly_contigs.fa_assembly.RAST.CDS.2179_mRNA and bin4_IDBA_re-assembly_contigs.fa_assembly.RAST.CDS.637 and bin4_IDBA_re-assembly_contigs.fa_assembly.RAST.CDS.46 and bin4_IDBA_re-assembly_contigs.fa_assembly.RAST.CDS.636 and bin4_IDBA_re-assembly_contigs.fa_assembly.RAST.CDS.46_mRNA and bin4_IDBA_re-assembly_contigs.fa_assembly.RAST.CDS.42 and bin4_IDBA_re-assembly_contigs.fa_assembly.RAST.CDS.45 and bin4_IDBA_re-assembly_contigs.fa_assembly.RAST.CDS.638 and bin4_IDBA_re-assembly_contigs.fa_assembly.RAST.CDS.2179 and bin4_IDBA_re-assembly_contigs.fa_assembly.RAST.CDS.638_mRNA and bin4_IDBA_re-assembly_contigs.fa_assembly.RAST.CDS.637_mRNA and bin4_IDBA_re-assembly_contigs.fa_assembly.RAST.CDS.45_mRNA and bin4_IDBA_re-assembly_contigs.fa_assembly.RAST.CDS.636_mRNA
   Rhea 16672; KEGG R02103; MetaNetX MNXR105225

9. Xanthosine ribohydrolase, EC 3.2.2.1, 3.2.2.8
   H2O + Xanthosine ⇌ D-Ribose + XAN  (cytosol)
   Genes: bin4_IDBA_re-assembly_contigs.fa_assembly.RAST.CDS.645 and bin4_IDBA_re-assembly_contigs.fa_assembly.RAST.CDS.645_mRNA and bin4_IDBA_re-assembly_contigs.fa_assembly.RAST.CDS.644 and bin4_IDBA_re-assembly_contigs.fa_assembly.RAST.CDS.644_mRNA
   Rhea 27995, 27997; KEGG R02143; MetaNetX MNXR105245

10. Inosine ribohydrolase, EC 3.2.2.1, 3.2.2.2, 3.2.2.8
   H2O + Inosine ⇌ D-Ribose + HYXN  (cytosol)
   Genes: bin4_IDBA_re-assembly_contigs.fa_assembly.RAST.CDS.645 and bin4_IDBA_re-assembly_contigs.fa_assembly.RAST.CDS.645_mRNA and bin4_IDBA_re-assembly_contigs.fa_assembly.RAST.CDS.644 and bin4_IDBA_re-assembly_contigs.fa_assembly.RAST.CDS.644_mRNA
   Rhea 16660, 16658; KEGG R01770; MetaNetX MNXR100844

11. Guanosine ribohydrolase, EC 3.2.2.1, 3.2.2.8
   H2O + Guanosine ⇌ D-Ribose + Guanine  (cytosol)
   Genes: bin4_IDBA_re-assembly_contigs.fa_assembly.RAST.CDS.645 and bin4_IDBA_re-assembly_contigs.fa_assembly.RAST.CDS.645_mRNA and bin4_IDBA_re-assembly_contigs.fa_assembly.RAST.CDS.644 and bin4_IDBA_re-assembly_contigs.fa_assembly.RAST.CDS.644_mRNA
   Rhea 30774, 30772; KEGG R01677; MetaNetX MNXR100392

12. guanosine:phosphate alpha-D-ribosyltransferase, EC 2.4.2.15, 2.4.2.1
   Phosphate + Guanosine ⇌ Guanine + Ribose 1-phosphate  (cytosol)
   Genes: bin4_IDBA_re-assembly_contigs.fa_assembly.RAST.CDS.460_mRNA and bin4_IDBA_re-assembly_contigs.fa_assembly.RAST.CDS.460
   Rhea 13236; KEGG R02147; MetaNetX MNXR103345

13. GMP:diphosphate 5-phospho-alpha-D-ribosyltransferase, EC 2.4.2.8, 2.4.2.22, 2.4.2.7
   PRPP + Guanine → PPi + H+ + GMP  (cytosol)
   Genes: bin4_IDBA_re-assembly_contigs.fa_assembly.RAST.CDS.1849_mRNA and bin4_IDBA_re-assembly_contigs.fa_assembly.RAST.CDS.1849
   Rhea 25427; KEGG R01229; MetaNetX MNXR100409

14. Guanosine 5'-monophosphate phosphohydrolase, EC 3.1.3.5
   H2O + GMP → Phosphate + Guanosine  (cytosol)
   Genes: (bin4_IDBA_re-assembly_contigs.fa_assembly.RAST.CDS.794 and bin4_IDBA_re-assembly_contigs.fa_assembly.RAST.CDS.814_mRNA and bin4_IDBA_re-assembly_contigs.fa_assembly.RAST.CDS.814 and bin4_IDBA_re-assembly_contigs.fa_assembly.RAST.CDS.794_mRNA) or (bin4_IDBA_re-assembly_contigs.fa_assembly.RAST.CDS.1312_mRNA and bin4_IDBA_re-assembly_contigs.fa_assembly.RAST.CDS.620 and bin4_IDBA_re-assembly_contigs.fa_assembly.RAST.CDS.1312 and bin4_IDBA_re-assembly_contigs.fa_assembly.RAST.CDS.620_mRNA)
   Rhea 27715, 27717; KEGG R01227; MetaNetX MNXR100381

15. ATP:GMP phosphotransferase, EC 2.7.4.8
   ATP + H+ + GMP ⇌ ADP + GDP  (cytosol)
   Genes: bin4_IDBA_re-assembly_contigs.fa_assembly.RAST.CDS.390_mRNA and bin4_IDBA_re-assembly_contigs.fa_assembly.RAST.CDS.390
   Rhea 20783; KEGG R00332; MetaNetX MNXR100144

16. Deoxyguanosine:orthophosphate ribosyltransferase, EC 2.4.2.4, 2.4.2.1
   Phosphate + Deoxyguanosine ⇌ Guanine + deoxyribose-1-phosphate  (cytosol)
   Genes: bin4_IDBA_re-assembly_contigs.fa_assembly.RAST.CDS.460_mRNA and bin4_IDBA_re-assembly_contigs.fa_assembly.RAST.CDS.460
   Rhea 27741; KEGG R01969; MetaNetX MNXR103346, MNXR138729

17. Guanine aminohydrolase, EC 3.5.4.3
   H2O + H+ + Guanine → NH3 + XAN  (cytosol)
   Genes: bin4_IDBA_re-assembly_contigs.fa_assembly.RAST.CDS.341
   Rhea 14668, 14666; KEGG R01676; MetaNetX MNXR100464

18. XMP:pyrophosphate phosphoribosyltransferase, EC 2.4.2.8, 2.4.2.22
   PRPP + XAN → PPi + H+ + XMP  (cytosol)
   Genes: bin4_IDBA_re-assembly_contigs.fa_assembly.RAST.CDS.325 and bin4_IDBA_re-assembly_contigs.fa_assembly.RAST.CDS.325_mRNA
   Rhea 10802, 10803; KEGG R02142; MetaNetX MNXR105243, MNXR138922

19. Xanthosine-5'-phosphate:L-glutamine amido-ligase (AMP-forming), EC 6.3.5.2
   H2O + ATP + L-Glutamine + XMP → PPi + AMP + L-Glutamate + 3 H+ + GMP  (cytosol)
   Genes: bin4_IDBA_re-assembly_contigs.fa_assembly.RAST.CDS.324 or bin4_IDBA_re-assembly_contigs.fa_assembly.RAST.CDS.324
   Rhea 11681, 11683; KEGG R01231; MetaNetX MNXR138486, MNXR100384

20. Xanthosine 5'-phosphate phosphohydrolase, EC 3.1.3.5
   H2O + XMP → Phosphate + Xanthosine  (cytosol)
   Genes: (bin4_IDBA_re-assembly_contigs.fa_assembly.RAST.CDS.794 and bin4_IDBA_re-assembly_contigs.fa_assembly.RAST.CDS.814_mRNA and bin4_IDBA_re-assembly_contigs.fa_assembly.RAST.CDS.814 and bin4_IDBA_re-assembly_contigs.fa_assembly.RAST.CDS.794_mRNA) or (bin4_IDBA_re-assembly_contigs.fa_assembly.RAST.CDS.1312_mRNA and bin4_IDBA_re-assembly_contigs.fa_assembly.RAST.CDS.620 and bin4_IDBA_re-assembly_contigs.fa_assembly.RAST.CDS.1312 and bin4_IDBA_re-assembly_contigs.fa_assembly.RAST.CDS.620_mRNA)
   Rhea 28531, 28533; KEGG R02719; MetaNetX MNXR138658, MNXR102029

21. Xanthosine:orthophosphate ribosyltransferase, EC 2.4.2.1, 2.4.2.-
   Phosphate + Xanthosine ⇌ XAN + Ribose 1-phosphate  (cytosol)
   Genes: bin4_IDBA_re-assembly_contigs.fa_assembly.RAST.CDS.460_mRNA and bin4_IDBA_re-assembly_contigs.fa_assembly.RAST.CDS.460
   Rhea 27641, 27639; KEGG R02297; MetaNetX MNXR103349

22. Adenosine:phosphate alpha-D-ribosyltransferase, EC 2.4.2.1
   Phosphate + Adenosine ⇌ Adenine + Ribose 1-phosphate  (cytosol)
   Genes: bin4_IDBA_re-assembly_contigs.fa_assembly.RAST.CDS.460_mRNA and bin4_IDBA_re-assembly_contigs.fa_assembly.RAST.CDS.460
   Rhea 27645; KEGG R01561; MetaNetX MNXR103343

23. AMP:diphosphate phospho-D-ribosyltransferase, EC 2.4.2.8, 2.4.2.7
   PRPP + Adenine → PPi + AMP + H+  (cytosol)
   Genes: bin4_IDBA_re-assembly_contigs.fa_assembly.RAST.CDS.1733_mRNA and bin4_IDBA_re-assembly_contigs.fa_assembly.RAST.CDS.1733
   Rhea 16612; KEGG R00190; MetaNetX MNXR95482

24. Deoxyadenosine:orthophosphate ribosyltransferase, EC 2.4.2.1
   Phosphate + Deoxyadenosine ⇌ Adenine + deoxyribose-1-phosphate  (cytosol)
   Genes: bin4_IDBA_re-assembly_contigs.fa_assembly.RAST.CDS.460_mRNA and bin4_IDBA_re-assembly_contigs.fa_assembly.RAST.CDS.460
   Rhea 27745; KEGG R02557; MetaNetX MNXR138728, MNXR103344

25. Deoxyinosine:orthophosphate ribosyltransferase, EC 2.4.2.4, 2.4.2.1
   Phosphate + Deoxyinosine ⇌ HYXN + deoxyribose-1-phosphate  (cytosol)
   Genes: bin4_IDBA_re-assembly_contigs.fa_assembly.RAST.CDS.460_mRNA and bin4_IDBA_re-assembly_contigs.fa_assembly.RAST.CDS.460
   Rhea 27753; KEGG R02748; MetaNetX MNXR138730, MNXR103348

26. 10-Formyltetrahydrofolate:5'-phosphoribosyl-5-amino-4-imidazolecarboxamide formyltransferase, EC 2.1.2.3
   10-Formyltetrahydrofolate + AICAR → Tetrahydrofolate + FAICAR  (cytosol)
   Rhea 22195; KEGG R04560; MetaNetX MNXR139287

27. IMP 1,2-hydrolase (decyclizing), EC 3.5.4.10, 2.1.2.3
   FAICAR → H2O + IMP  (cytosol)
   Rhea 18448; KEGG R01127; MetaNetX MNXR100783

28. XTP pyrophosphohydrolase, EC 3.6.1.19, 3.6.1.-, 3.6.1.66
   H2O + XTP → PPi + 2 H+ + XMP  (cytosol)
   Genes: bin4_IDBA_re-assembly_contigs.fa_assembly.RAST.CDS.776
   Rhea 28611, 28613; KEGG R02720; MetaNetX MNXR102051, MNXR138659

29. guanosine-3',5'-bis(diphosphate) 3'-diphosphohydrolase, EC 3.1.7.2
   H2O + Guanosine 3',5'-bis(diphosphate) → PPi + GDP  (cytosol)
   Genes: bin4_IDBA_re-assembly_contigs.fa_assembly.RAST.CDS.114 and bin4_IDBA_re-assembly_contigs.fa_assembly.RAST.CDS.438
   Rhea 14256, 14254; KEGG R00336; MetaNetX MNXR103109

30. ATP:AMP phosphotransferase, EC 2.7.4.3
   ATP + AMP + H+ ⇌ 2 ADP  (cytosol)
   Genes: bin4_IDBA_re-assembly_contigs.fa_assembly.RAST.CDS.577_mRNA and bin4_IDBA_re-assembly_contigs.fa_assembly.RAST.CDS.577
   Rhea 12976; KEGG R00127; MetaNetX MNXR95450

31. 2'-Deoxyguanosine 5'-triphosphate:oxydized-thioredoxin 2'-oxidoreductase, EC 1.17.4.2
   GTP + trdrd → H2O + dGTP + trdox  (cytosol)
   Genes: bin4_IDBA_re-assembly_contigs.fa_assembly.RAST.CDS.1762_mRNA and bin4_IDBA_re-assembly_contigs.fa_assembly.RAST.CDS.1762
   KEGG R02020; MetaNetX MNXR104073

32. dGTP:pyruvate 2-O-phosphotransferase, EC 2.7.1.40
   Pyruvate + dGTP ⇌ Phosphoenolpyruvate + H+ + dGDP  (cytosol)
   Genes: bin4_IDBA_re-assembly_contigs.fa_assembly.RAST.CDS.1626_mRNA and bin4_IDBA_re-assembly_contigs.fa_assembly.RAST.CDS.1626
   Rhea 30794; KEGG R01858; MetaNetX MNXR95613

33. dATP:pyruvate 2-O-phosphotransferase, EC 2.7.1.40
   Pyruvate + dATP ⇌ Phosphoenolpyruvate + H+ + dADP  (cytosol)
   Genes: bin4_IDBA_re-assembly_contigs.fa_assembly.RAST.CDS.1626_mRNA and bin4_IDBA_re-assembly_contigs.fa_assembly.RAST.CDS.1626
   Rhea 30730; KEGG R01138; MetaNetX MNXR97145

34. ATP:dAMP phosphotransferase, EC 2.7.4.11, 2.7.4.3
   ATP + H+ + dAMP ⇌ ADP + dADP  (cytosol)
   Genes: bin4_IDBA_re-assembly_contigs.fa_assembly.RAST.CDS.577_mRNA and bin4_IDBA_re-assembly_contigs.fa_assembly.RAST.CDS.577
   Rhea 23103; KEGG R01547; MetaNetX MNXR96117

35. ATP:dADP phosphotransferase, EC 2.7.4.6
   ATP + dADP ⇌ ADP + dATP  (cytosol)
   Genes: bin4_IDBA_re-assembly_contigs.fa_assembly.RAST.CDS.1840 and bin4_IDBA_re-assembly_contigs.fa_assembly.RAST.CDS.1840_mRNA
   Rhea 27675, 27677; KEGG R01137; MetaNetX MNXR101940

36. ATP:(d)GMP phosphotransferase, EC 2.7.4.8, 2.7.4.12
   ATP + H+ + dGMP ⇌ ADP + dGDP  (cytosol)
   Genes: bin4_IDBA_re-assembly_contigs.fa_assembly.RAST.CDS.390_mRNA and bin4_IDBA_re-assembly_contigs.fa_assembly.RAST.CDS.390
   Rhea 12698, 12700; KEGG R02090; MetaNetX MNXR97320

37. ATP:dGDP phosphotransferase, EC 2.7.4.6
   ATP + dGDP ⇌ ADP + dGTP  (cytosol)
   Genes: bin4_IDBA_re-assembly_contigs.fa_assembly.RAST.CDS.1840 and bin4_IDBA_re-assembly_contigs.fa_assembly.RAST.CDS.1840_mRNA
   Rhea 27691, 27693; KEGG R01857; MetaNetX MNXR96118

38. 2'-Deoxyguanosine 5'-triphosphate diphosphohydrolase, EC 3.6.1.19, 3.6.1.-
   H2O + dGTP → PPi + 2 H+ + dGMP  (cytosol)
   Genes: bin4_IDBA_re-assembly_contigs.fa_assembly.RAST.CDS.567 and bin4_IDBA_re-assembly_contigs.fa_assembly.RAST.CDS.567_mRNA
   Rhea 28365; KEGG R01855; MetaNetX MNXR102049

39. 2'-Deoxyguanosine 5'-monophosphate phosphohydrolase, EC 3.1.3.5
   H2O + dGMP → Phosphate + Deoxyguanosine  (cytosol)
   Genes: (bin4_IDBA_re-assembly_contigs.fa_assembly.RAST.CDS.794 and bin4_IDBA_re-assembly_contigs.fa_assembly.RAST.CDS.814_mRNA and bin4_IDBA_re-assembly_contigs.fa_assembly.RAST.CDS.814 and bin4_IDBA_re-assembly_contigs.fa_assembly.RAST.CDS.794_mRNA) or (bin4_IDBA_re-assembly_contigs.fa_assembly.RAST.CDS.1312_mRNA and bin4_IDBA_re-assembly_contigs.fa_assembly.RAST.CDS.620 and bin4_IDBA_re-assembly_contigs.fa_assembly.RAST.CDS.1312 and bin4_IDBA_re-assembly_contigs.fa_assembly.RAST.CDS.620_mRNA)
   Rhea 29382; KEGG R01968; MetaNetX MNXR102038

40. ATP:deoxyguanosine 5'-phosphotransferase, EC 2.7.1.113
   ATP + Deoxyguanosine → ADP + H+ + dGMP  (cytosol)
   Genes: (bin4_IDBA_re-assembly_contigs.fa_assembly.RAST.CDS.1941 and bin4_IDBA_re-assembly_contigs.fa_assembly.RAST.CDS.1420 and bin4_IDBA_re-assembly_contigs.fa_assembly.RAST.CDS.997) or (bin4_IDBA_re-assembly_contigs.fa_assembly.RAST.CDS.1941 and bin4_IDBA_re-assembly_contigs.fa_assembly.RAST.CDS.1420 and bin4_IDBA_re-assembly_contigs.fa_assembly.RAST.CDS.997)
   Rhea 19204, 19202; KEGG R01967; MetaNetX MNXR97323

41. ATP:GDP phosphotransferase, EC 2.7.4.6
   ATP + GDP ⇌ ADP + GTP  (cytosol)
   Genes: bin4_IDBA_re-assembly_contigs.fa_assembly.RAST.CDS.1840 and bin4_IDBA_re-assembly_contigs.fa_assembly.RAST.CDS.1840_mRNA
   Rhea 27689, 27687; KEGG R00330; MetaNetX MNXR96119

42. Adenosine 5'-monophosphate phosphohydrolase, EC 3.1.3.5
   H2O + AMP → Phosphate + Adenosine  (cytosol)
   Genes: (bin4_IDBA_re-assembly_contigs.fa_assembly.RAST.CDS.794 and bin4_IDBA_re-assembly_contigs.fa_assembly.RAST.CDS.814_mRNA and bin4_IDBA_re-assembly_contigs.fa_assembly.RAST.CDS.814 and bin4_IDBA_re-assembly_contigs.fa_assembly.RAST.CDS.794_mRNA) or (bin4_IDBA_re-assembly_contigs.fa_assembly.RAST.CDS.1312_mRNA and bin4_IDBA_re-assembly_contigs.fa_assembly.RAST.CDS.620 and bin4_IDBA_re-assembly_contigs.fa_assembly.RAST.CDS.1312 and bin4_IDBA_re-assembly_contigs.fa_assembly.RAST.CDS.620_mRNA)
   Rhea 29378, 29376; KEGG R00183; MetaNetX MNXR102037

43. ATP:adenosine 5'-phosphotransferase, EC 2.7.1.20, 2.7.1.74
   ATP + Adenosine → ADP + AMP + H+  (cytosol)
   Genes: bin4_IDBA_re-assembly_contigs.fa_assembly.RAST.CDS.1716_mRNA and bin4_IDBA_re-assembly_contigs.fa_assembly.RAST.CDS.1716
   Rhea 20827, 20825; KEGG R00185; MetaNetX MNXR95456

44. GTP:pyruvate 2-O-phosphotransferase, EC 2.7.1.40
   Pyruvate + GTP → GDP + Phosphoenolpyruvate + H+  (cytosol)
   Genes: bin4_IDBA_re-assembly_contigs.fa_assembly.RAST.CDS.1626_mRNA and bin4_IDBA_re-assembly_contigs.fa_assembly.RAST.CDS.1626
   Rhea 30298; KEGG R00430; MetaNetX MNXR100460

45. ATP:GTP 3'-diphosphotransferase, EC 2.7.6.5
   ATP + GTP → AMP + 2 H+ + Guanosine 5'-triphosphate,3'-diphosphate  (cytosol)
   Genes: bin4_IDBA_re-assembly_contigs.fa_assembly.RAST.CDS.114 and bin4_IDBA_re-assembly_contigs.fa_assembly.RAST.CDS.438
   Rhea 22091, 22089; KEGG R00429; MetaNetX MNXR100457

46. ATP diphosphate-lyase (cyclizing; 3',5'-cyclic-AMP-forming), EC 4.6.1.1
   ATP → PPi + H+ + cAMP  (cytosol)
   Genes: bin4_IDBA_re-assembly_contigs.fa_assembly.RAST.CDS.1919_mRNA and bin4_IDBA_re-assembly_contigs.fa_assembly.RAST.CDS.1272 and bin4_IDBA_re-assembly_contigs.fa_assembly.RAST.CDS.1919 and bin4_IDBA_re-assembly_contigs.fa_assembly.RAST.CDS.1272_mRNA
   Rhea 15392, 15390; KEGG R00089; MetaNetX MNXR95444

47. GTP phosphohydrolase (vesicle-releasing), EC 3.6.5.1, 3.6.1.5, 3.6.5.3, 3.6.1.15, 3.6.5.6, 3.6.5.2, 3.6.5.5, 3.6.5.4
   H2O + GTP → Phosphate + GDP + H+  (cytosol)
   Genes: bin4_IDBA_re-assembly_contigs.fa_assembly.RAST.CDS.1049_mRNA and bin4_IDBA_re-assembly_contigs.fa_assembly.RAST.CDS.1049
   Rhea 19672, 19670; KEGG R00335; MetaNetX MNXR102043

48. GTP diphosphohydrolase (diphosphate-forming), EC 3.6.1.19, 3.6.1.8
   H2O + GTP → PPi + 2 H+ + GMP  (cytosol)
   Genes: bin4_IDBA_re-assembly_contigs.fa_assembly.RAST.CDS.567 and bin4_IDBA_re-assembly_contigs.fa_assembly.RAST.CDS.567_mRNA
   Rhea 29394; KEGG R00426; MetaNetX MNXR102052

49. 2'-Deoxyguanosine 5'-diphosphate:oxidized-thioredoxin 2'-oxidoreductase, EC 1.17.4.1
   GDP + trdrd → H2O + dGDP + trdox  (cytosol)
   Genes: bin4_IDBA_re-assembly_contigs.fa_assembly.RAST.CDS.122
   Rhea 28032, 28033; KEGG R02019; MetaNetX MNXR104062

50. ATP:carbamate phosphotransferase, EC 2.7.2.2
   ATP + CO2 + NH3 ⇌ ADP + 2 H+ + Carbamoylphosphate  (cytosol)
   Genes: bin4_IDBA_re-assembly_contigs.fa_assembly.RAST.CDS.340 and bin4_IDBA_re-assembly_contigs.fa_assembly.RAST.CDS.340_mRNA
   KEGG R00150; MetaNetX MNXR96482

51. ATP diphosphohydrolase (diphosphate-forming), EC 3.6.1.8
   H2O + ATP → PPi + AMP + 2 H+  (cytosol)
   Genes: bin4_IDBA_re-assembly_contigs.fa_assembly.RAST.CDS.567 and bin4_IDBA_re-assembly_contigs.fa_assembly.RAST.CDS.567_mRNA
   Rhea 14248, 14246; KEGG R00087; MetaNetX MNXR102054

52. ATP:dIDP phosphotransferase, EC 2.7.4.6
   ATP + dIDP ⇌ ADP + dITP  (cytosol)
   Genes: bin4_IDBA_re-assembly_contigs.fa_assembly.RAST.CDS.1840 and bin4_IDBA_re-assembly_contigs.fa_assembly.RAST.CDS.1840_mRNA
   Rhea 30942; KEGG R03530; MetaNetX MNXR101934

53. 2'-Deoxyinosine-5'-triphosphate pyrophosphohydrolase, EC 3.6.1.19, 3.6.1.-
   H2O + dITP → PPi + 2 H+ + dIMP  (cytosol)
   Genes: bin4_IDBA_re-assembly_contigs.fa_assembly.RAST.CDS.776
   Rhea 28343, 28345; KEGG R03531; MetaNetX MNXR102050

54. 2'-Deoxyadenosine 5'-triphosphate:oxydized-thioredoxin 2'-oxidoreductase, EC 1.17.4.2
   ATP + trdrd → H2O + dATP + trdox  (cytosol)
   Genes: bin4_IDBA_re-assembly_contigs.fa_assembly.RAST.CDS.1762_mRNA and bin4_IDBA_re-assembly_contigs.fa_assembly.RAST.CDS.1762
   KEGG R02014; MetaNetX MNXR104070

55. rxn04457
   5-Hydroxy-2-oxo-4-ureido-2,5-dihydro-1H-imidazole-5-carboxylate → CO2 + (R)-Allantoin  (cytosol)
   KEGG R06605; MetaNetX MNXR110387

56. ATP hydrolysis, EC 3.6.3.7, 3.6.3.34, 3.6.1.5, 3.6.3.20, 3.6.4.8, 3.6.3.24, 3.6.3.19, 3.6.4.1, 3.6.3.41, 3.6.3.48, 3.6.3.21, 3.6.3.5, 3.6.3.6, 3.6.3.32, 3.6.3.38, 3.6.3.36, 3.6.3.29, 3.6.4.5, 3.6.3.2, 3.6.3.50, 3.6.4.4, 3.6.3.17, 3.6.3.44, 3.6.3.33, 3.6.3.12, 3.6.1.15, 3.6.3.8, 3.6.3.53, 3.6.3.37, 3.6.3.43, 3.6.3.52, 3.6.3.18, 3.6.3.28, 3.6.3.54, 3.6.3.26, 3.6.4.3, 3.6.3.46, 3.6.3.51, 3.6.3.55, 3.6.4.13, 3.6.4.2, 3.6.3.16, 3.6.3.15, 3.6.3.25, 3.6.1.3, 3.6.3.40, 3.6.3.31, 3.6.3.3, 3.6.3.9, 3.6.4.7, 3.6.3.14, 3.6.3.39, 3.6.3.10, 3.6.3.23, 3.6.4.6, 3.6.4.10, 3.6.1.8, 3.6.3.22, 3.6.3.27, 3.6.3.42, 3.6.4.11, 3.6.4.9, 3.6.3.35, 3.6.3.4, 3.6.3.1, 3.6.3.11, 3.6.3.47, 3.6.3.30, 3.6.3.49, 3.6.4.12
   ATP + H2O → ADP + Phosphate + H+  (cytosol)
   Rhea 14736, 20855; KEGG R10531, R00086; MetaNetX MNXR101689, MNXR115582

57. Inosine 5'-triphosphate pyrophosphohydrolase, EC 3.6.1.19, 3.6.1.8, 3.6.1.-
   H2O + ITP → PPi + 2 H+ + IMP  (cytosol)
   Genes: bin4_IDBA_re-assembly_contigs.fa_assembly.RAST.CDS.776
   Rhea 29400, 29402; KEGG R00720; MetaNetX MNXR102056

58. ATP:IDP phosphotransferase, EC 2.7.4.6
   ATP + IDP ⇌ ADP + ITP  (cytosol)
   Genes: bin4_IDBA_re-assembly_contigs.fa_assembly.RAST.CDS.1840 and bin4_IDBA_re-assembly_contigs.fa_assembly.RAST.CDS.1840_mRNA
   Rhea 30350; KEGG R00722; MetaNetX MNXR101941

59. ITP phosphohydrolase, EC 3.6.1.15, 3.6.1.5, 3.6.1.-
   H2O + ITP → Phosphate + H+ + IDP  (cytosol)
   Genes: (bin4_IDBA_re-assembly_contigs.fa_assembly.RAST.CDS.2183 and bin4_IDBA_re-assembly_contigs.fa_assembly.RAST.CDS.2183_mRNA) or bin4_IDBA_re-assembly_contigs.fa_assembly.RAST.CDS.2183
   Rhea 28333, 28331; KEGG R00719; MetaNetX MNXR100892

60. ATP:deoxyadenosine 5'-phosphotransferase, EC 2.7.1.76
   ATP + Deoxyadenosine → ADP + H+ + dAMP  (cytosol)
   Genes: bin4_IDBA_re-assembly_contigs.fa_assembly.RAST.CDS.1941 and bin4_IDBA_re-assembly_contigs.fa_assembly.RAST.CDS.1420 and bin4_IDBA_re-assembly_contigs.fa_assembly.RAST.CDS.997
   Rhea 23455, 23453; KEGG R02089; MetaNetX MNXR97079

61. 2'-Deoxyadenosine 5'-monophosphate phosphohydrolase, EC 3.1.3.5
   H2O + dAMP → Phosphate + Deoxyadenosine  (cytosol)
   Genes: (bin4_IDBA_re-assembly_contigs.fa_assembly.RAST.CDS.794 and bin4_IDBA_re-assembly_contigs.fa_assembly.RAST.CDS.814_mRNA and bin4_IDBA_re-assembly_contigs.fa_assembly.RAST.CDS.814 and bin4_IDBA_re-assembly_contigs.fa_assembly.RAST.CDS.794_mRNA) or (bin4_IDBA_re-assembly_contigs.fa_assembly.RAST.CDS.1312_mRNA and bin4_IDBA_re-assembly_contigs.fa_assembly.RAST.CDS.620 and bin4_IDBA_re-assembly_contigs.fa_assembly.RAST.CDS.1312 and bin4_IDBA_re-assembly_contigs.fa_assembly.RAST.CDS.620_mRNA)
   Rhea 29374; KEGG R02088; MetaNetX MNXR102036

Genes: bin4_IDBA_re-assembly_contigs.fa_assembly.RAST.CDS.1849_mRNA, bin4_IDBA_re-assembly_contigs.fa_assembly.RAST.CDS.1849, bin4_IDBA_re-assembly_contigs.fa_assembly.RAST.CDS.460_mRNA, bin4_IDBA_re-assembly_contigs.fa_assembly.RAST.CDS.460, bin4_IDBA_re-assembly_contigs.fa_assembly.RAST.CDS.2237, bin4_IDBA_re-assembly_contigs.fa_assembly.RAST.CDS.1733_mRNA, bin4_IDBA_re-assembly_contigs.fa_assembly.RAST.CDS.1733, bin4_IDBA_re-assembly_contigs.fa_assembly.RAST.CDS.2179_mRNA, bin4_IDBA_re-assembly_contigs.fa_assembly.RAST.CDS.637, bin4_IDBA_re-assembly_contigs.fa_assembly.RAST.CDS.46, bin4_IDBA_re-assembly_contigs.fa_assembly.RAST.CDS.636, bin4_IDBA_re-assembly_contigs.fa_assembly.RAST.CDS.46_mRNA, bin4_IDBA_re-assembly_contigs.fa_assembly.RAST.CDS.42, bin4_IDBA_re-assembly_contigs.fa_assembly.RAST.CDS.45, bin4_IDBA_re-assembly_contigs.fa_assembly.RAST.CDS.638, bin4_IDBA_re-assembly_contigs.fa_assembly.RAST.CDS.2179, bin4_IDBA_re-assembly_contigs.fa_assembly.RAST.CDS.638_mRNA, bin4_IDBA_re-assembly_contigs.fa_assembly.RAST.CDS.637_mRNA, bin4_IDBA_re-assembly_contigs.fa_assembly.RAST.CDS.45_mRNA, bin4_IDBA_re-assembly_contigs.fa_assembly.RAST.CDS.636_mRNA, bin4_IDBA_re-assembly_contigs.fa_assembly.RAST.CDS.776, bin4_IDBA_re-assembly_contigs.fa_assembly.RAST.CDS.114, bin4_IDBA_re-assembly_contigs.fa_assembly.RAST.CDS.438, bin4_IDBA_re-assembly_contigs.fa_assembly.RAST.CDS.577_mRNA, bin4_IDBA_re-assembly_contigs.fa_assembly.RAST.CDS.577, bin4_IDBA_re-assembly_contigs.fa_assembly.RAST.CDS.794, bin4_IDBA_re-assembly_contigs.fa_assembly.RAST.CDS.814_mRNA, bin4_IDBA_re-assembly_contigs.fa_assembly.RAST.CDS.814, bin4_IDBA_re-assembly_contigs.fa_assembly.RAST.CDS.794_mRNA, bin4_IDBA_re-assembly_contigs.fa_assembly.RAST.CDS.1312_mRNA, bin4_IDBA_re-assembly_contigs.fa_assembly.RAST.CDS.620, bin4_IDBA_re-assembly_contigs.fa_assembly.RAST.CDS.1312, bin4_IDBA_re-assembly_contigs.fa_assembly.RAST.CDS.620_mRNA, bin4_IDBA_re-assembly_contigs.fa_assembly.RAST.CDS.1626_mRNA, bin4_IDBA_re-assembly_contigs.fa_assembly.RAST.CDS.1626, bin4_IDBA_re-assembly_contigs.fa_assembly.RAST.CDS.324, bin4_IDBA_re-assembly_contigs.fa_assembly.RAST.CDS.1762_mRNA, bin4_IDBA_re-assembly_contigs.fa_assembly.RAST.CDS.1762, bin4_IDBA_re-assembly_contigs.fa_assembly.RAST.CDS.1941, bin4_IDBA_re-assembly_contigs.fa_assembly.RAST.CDS.1420, bin4_IDBA_re-assembly_contigs.fa_assembly.RAST.CDS.997, bin4_IDBA_re-assembly_contigs.fa_assembly.RAST.CDS.645, bin4_IDBA_re-assembly_contigs.fa_assembly.RAST.CDS.645_mRNA, bin4_IDBA_re-assembly_contigs.fa_assembly.RAST.CDS.644, bin4_IDBA_re-assembly_contigs.fa_assembly.RAST.CDS.644_mRNA, bin4_IDBA_re-assembly_contigs.fa_assembly.RAST.CDS.1840, bin4_IDBA_re-assembly_contigs.fa_assembly.RAST.CDS.1840_mRNA, bin4_IDBA_re-assembly_contigs.fa_assembly.RAST.CDS.390_mRNA, bin4_IDBA_re-assembly_contigs.fa_assembly.RAST.CDS.390, bin4_IDBA_re-assembly_contigs.fa_assembly.RAST.CDS.325, bin4_IDBA_re-assembly_contigs.fa_assembly.RAST.CDS.325_mRNA, bin4_IDBA_re-assembly_contigs.fa_assembly.RAST.CDS.1919_mRNA, bin4_IDBA_re-assembly_contigs.fa_assembly.RAST.CDS.1272, bin4_IDBA_re-assembly_contigs.fa_assembly.RAST.CDS.1919, bin4_IDBA_re-assembly_contigs.fa_assembly.RAST.CDS.1272_mRNA, bin4_IDBA_re-assembly_contigs.fa_assembly.RAST.CDS.1049_mRNA, bin4_IDBA_re-assembly_contigs.fa_assembly.RAST.CDS.1049, bin4_IDBA_re-assembly_contigs.fa_assembly.RAST.CDS.567, bin4_IDBA_re-assembly_contigs.fa_assembly.RAST.CDS.567_mRNA, bin4_IDBA_re-assembly_contigs.fa_assembly.RAST.CDS.2183, bin4_IDBA_re-assembly_contigs.fa_assembly.RAST.CDS.2183_mRNA, bin4_IDBA_re-assembly_contigs.fa_assembly.RAST.CDS.1716_mRNA, bin4_IDBA_re-assembly_contigs.fa_assembly.RAST.CDS.1716, bin4_IDBA_re-assembly_contigs.fa_assembly.RAST.CDS.122, bin4_IDBA_re-assembly_contigs.fa_assembly.RAST.CDS.340, bin4_IDBA_re-assembly_contigs.fa_assembly.RAST.CDS.340_mRNA, bin4_IDBA_re-assembly_contigs.fa_assembly.RAST.CDS.341

Subsystem: Purine metabolism